Phenylalanine, tyrosine and tryptophan biosynthesis in Pseudomonas aeruginosa UCBPP-PA14
Subsystem of aerobic_state (tracykuper/mimics), a genome-scale metabolic model of Pseudomonas aeruginosa UCBPP-PA14. It holds 12 reactions and 18 genes.

reaction | equation | compartment | EC | gene rule | PMID
3-deoxy-D-arabino-heptulosonate 7-phosphate synthetase | H2O + Phosphoenolpyruvate + D-Erythrose4-phosphate → Phosphate + H+ + DAHP | default | 2.5.1.54, 4.1.2.15 | aroF-1 or aroF | -
3-dehydroquinate synthase | DAHP → Phosphate + H+ + 5-Dehydroquinate | default | 4.2.3.4, 4.6.1.3 | aroB | -
3-dehydroquinate dehydratase, irreversible | 5-Dehydroquinate → H2O + 3-Dehydroshikimate | default | 4.2.1.10 | aroQ1 or aroQ2 | -
Shikimate dehydrogenase | NADPH + H+ + 3-Dehydroshikimate → NADP + Shikimate | default | 1.1.1.25, 1.1.1.282 | aroE | -
Shikimate kinase | ATP + Shikimate → ADP + 3-phosphoshikimate | default | 2.7.1.71 | aroK | -
3-phosphoshikimate 1-carboxyvinyltransferase | Phosphoenolpyruvate + 3-phosphoshikimate → Phosphate + H+ + 5-O--1-Carboxyvinyl-3-phosphoshikimate | default | 2.5.1.19 | PA14_23310 | -
Chorismate synthase | 5-O--1-Carboxyvinyl-3-phosphoshikimate → Phosphate + H+ + Chorismate | default | 4.2.3.5 | aroC | -
Anthranilate synthase | L-Glutamine + Chorismate ⇌ Pyruvate + L-Glutamate + H+ + Anthranilate | default | 4.1.3.27 | (phnA and phnB) or (trpE and trpG) | -
Anthranilate phosphoribosyltransferase | Anthranilate + PRPP ⇌ PPi + N-5-phosphoribosyl-anthranilate + H+ | default | 2.4.2.18 | trpD | -
Phosphoribosylanthranilate isomerase | N-5-phosphoribosyl-anthranilate → 1-(2-carboxyphenylamino)-1-deoxyribulose 5-phosphate | default | 5.3.1.24 | trpF | -
indole-3-glycerol-phosphate synthase | H+ + 1-(2-carboxyphenylamino)-1-deoxyribulose 5-phosphate ⇌ H2O + CO2 + Indoleglycerol phosphate | default | 4.1.1.48 | trpC | -
tryptophan synthase (indoleglycerol phosphate) | L-Serine + Indoleglycerol phosphate → H2O + L-Tryptophan + Glyceraldehyde3-phosphate | default | 4.2.1.20 | trpA and trpB | -

Genes: aroE, phnA, phnB, trpE, trpG, trpA, trpB, aroF-1, aroF, aroQ1, aroQ2, trpD, trpC, aroC, trpF, PA14_23310, aroB, aroK